# Nicotinate and nicotinamide metabolism - Vreelandella aquamarina SCSIO 43005
KEGG pathway hmd00760
Organism: Vreelandella aquamarina SCSIO 43005 (Prokaryotes > Bacteria > other Gammaproteobacteria > Vreelandella)
Derived from the reference map by orthology, which does not show that the pathway is active here.
Class: Metabolism > Metabolism of cofactors and vitamins

NAD biosynthesis, aspartate => quinolinate => NAD (module M00115, complete in this genome):
(1) L-Aspartate => Iminoaspartate. L-Aspartate + Oxygen <=> Iminoaspartate + Hydrogen peroxide (R00481, EC 1.4.3.16). Catalysed by L-aspartate oxidase: nadB (CTT34_06525).
(2) Iminoaspartate => Quinolinate. Quinolinate + 2 H2O + Orthophosphate <=> Iminoaspartate + Glycerone phosphate (R04292, EC 2.5.1.72). Catalysed by quinolinate synthase: CTT34_14980.
(3) Quinolinate => Nicotinate D-ribonucleotide. Nicotinate D-ribonucleotide + Diphosphate + CO2 <=> Quinolinate + 5-Phospho-alpha-D-ribose 1-diphosphate (R03348, EC 2.4.2.19). Catalysed by nicotinate-nucleotide pyrophosphorylase (carboxylating): CTT34_14930, CTT34_16710.
(4) Nicotinate D-ribonucleotide <=> Deamino-NAD+. ATP + Nicotinate D-ribonucleotide <=> Diphosphate + Deamino-NAD+ (R03005, EC 2.7.7.1, 2.7.7.18). Catalysed by nicotinate-nucleotide adenylyltransferase: CTT34_07685; bifunctional NMN adenylyltransferase/nudix hydrolase: CTT34_09515.
(5) Deamino-NAD+ => NAD+. ATP + Deamino-NAD+ + Ammonia <=> AMP + Diphosphate + NAD+ (R00189, EC 6.3.1.5). Catalysed by NAD+ synthase: CTT34_13655. Alternatively: ATP + Deamino-NAD+ + L-Glutamine + H2O <=> AMP + Diphosphate + NAD+ + L-Glutamate (R00257, EC 6.3.5.1). Catalysed by NAD+ synthase (glutamine-hydrolysing): CTT34_15605.

Further reactions:
* Maleamate => Maleic acid. Maleic acid + Ammonia <=> Maleamate + H2O (R03540, EC 3.5.1.107). Catalysed by maleamate amidohydrolase: CTT34_03165.
* Succinate semialdehyde => Succinate. Succinate semialdehyde + NAD+ + H2O <=> Succinate + NADH + H+ (R00713, EC 1.2.1.16). Catalysed by succinate-semialdehyde dehydrogenase / glutarate-semialdehyde dehydrogenase: gabD (CTT34_09995), CTT34_13630, gabD (CTT34_16280).
* Succinate semialdehyde => Succinate. Succinate semialdehyde + NADP+ + H2O <=> Succinate + NADPH + H+ (R00714, EC 1.2.1.16, 1.2.1.79). Catalysed by succinate-semialdehyde dehydrogenase / glutarate-semialdehyde dehydrogenase: gabD, CTT34_13630.
* Nicotinate D-ribonucleotide <=> Nicotinate. Nicotinate D-ribonucleotide + Diphosphate + ADP + Orthophosphate <=> Nicotinate + 5-Phospho-alpha-D-ribose 1-diphosphate + ATP + H2O + H+ (R01724, EC 6.3.4.21). Catalysed by nicotinate phosphoribosyltransferase: pncB (CTT34_12995).
* Nicotinate D-ribonucleotide => Nicotinate D-ribonucleoside. Nicotinate D-ribonucleotide + H2O <=> Nicotinate D-ribonucleoside + Orthophosphate (R03346, EC 3.1.3.5). Catalysed by 5'/3'-nucleotidase: CTT34_14195.
* Nicotinate D-ribonucleoside <=> Nicotinate. Nicotinate D-ribonucleoside + Orthophosphate <=> Nicotinate + alpha-D-Ribose 1-phosphate + H+ (R02295, EC 2.4.2.1). Catalysed by purine-nucleoside phosphorylase: deoD (CTT34_04585).
* Deamino-NAD+ => Nicotinate D-ribonucleotide. Deamino-NAD+ + H2O <=> AMP + Nicotinate D-ribonucleotide (R03004, EC 3.6.1.22, 3.6.1.9). Catalysed by NAD+ diphosphatase: CTT34_08770; nucleoside triphosphate diphosphatase: CTT34_10960.
* NAD+ => Nicotinamide D-ribonucleotide. NAD+ + H2O <=> AMP + Nicotinamide D-ribonucleotide (R00103, EC 3.6.1.22, 3.6.1.9). Catalysed by NAD+ diphosphatase: CTT34_08770; nucleoside triphosphate diphosphatase: CTT34_10960.
* Nicotinamide D-ribonucleotide <=> NAD+. ATP + Nicotinamide D-ribonucleotide <=> Diphosphate + NAD+ (R00137, EC 2.7.7.1, 2.7.7.18). Catalysed by nicotinate-nucleotide adenylyltransferase: CTT34_07685; bifunctional NMN adenylyltransferase/nudix hydrolase: CTT34_09515.
* NAD+ => NADP+. ATP + NAD+ <=> ADP + NADP+ (R00104, EC 2.7.1.23). Catalysed by NAD+ kinase: CTT34_07010.
* NAD+ <=> NADP+. NADPH + NAD+ <=> NADP+ + NADH (R00112, EC 1.6.1.1). Catalysed by NAD(P) transhydrogenase: CTT34_07825.
* NAD+ => Nicotinamide. NAD+ + Histone N6-acetyl-L-lysine + H2O <=> Nicotinamide + Histone-L-lysine + O-Acetyl-ADP-ribose + H+ (R10633, EC 2.3.1.286). Catalysed by NAD-dependent protein deacetylase/lipoamidase: CTT34_03270.
* NAD+ => Nicotinamide. NAD+ + Protein N6-acetyl-L-lysine + H2O <=> Nicotinamide + Protein lysine + O-Acetyl-ADP-ribose + H+ (R10634, EC 2.3.1.286). Catalysed by NAD-dependent protein deacetylase/lipoamidase: CTT34_03270.
* NAD+ <=> NADP+. NADPH + NAD+ + H+ <=> NADP+ + NADH + H+ (R13176, EC 7.1.1.1). Catalysed by proton-translocating NAD(P)+ transhydrogenase subunit alpha: CTT34_16530; proton-translocating NAD(P)+ transhydrogenase subunit beta: pntB (CTT34_16525).
* Nicotinamide D-ribonucleotide => Nicotinate D-ribonucleotide. Nicotinamide D-ribonucleotide + H2O <=> Nicotinate D-ribonucleotide + Ammonia (R02322, EC 3.5.1.42). Catalysed by nicotinamide-nucleotide amidase: CTT34_03775.
* Nicotinamide D-ribonucleotide => Nicotinamide-beta-riboside. Nicotinamide D-ribonucleotide + H2O <=> Nicotinamide-beta-riboside + Orthophosphate (R02323, EC 3.1.3.5). Catalysed by 5'/3'-nucleotidase: CTT34_14195.
* Nicotinamide-beta-riboside <=> Nicotinamide. Nicotinamide-beta-riboside + Orthophosphate <=> Nicotinamide + alpha-D-Ribose 1-phosphate (R02294, EC 2.4.2.1). Catalysed by purine-nucleoside phosphorylase: deoD.

Modules complete in this genome:
* NAD biosynthesis, aspartate => quinolinate => NAD (M00115)
